Terpenoid backbone biosynthesis in Francisella tularensis subsp. novicida U112
Subsystem of Francisella tularensis subsp. novicida U112 (ModelSEED/ProjectNotebooks), a genome-scale metabolic model of Francisella tularensis subsp. novicida U112. It holds 12 reactions and 8 genes.
The model file names no subsystems; reactions are grouped by the subsystem or pathway that their identifiers have in BiGG, VMH, KEGG or MetaCyc, so a group may be only a fragment of its pathway.

1. dimethyallyl diphosphate:NADP+ oxidoreductase, EC 1.17.1.2
   H+ + NADPH + 1-Hydroxy-2-methyl-2-butenyl 4-diphosphate => H2O + DMAPP + NADP  (cytosol)
   Genes: peg_348

2. Dimethylallyl-diphosphate:isopentenyl-diphosphate, EC 2.5.1.1
   DMAPP + Isopentenyldiphosphate => Geranyldiphosphate + PPi  (cytosol)
   Genes: peg_1442 or peg_912

3. Geranyl-diphosphate:isopentenyl-diphosphate geranyltrans-transferase, EC 2.5.1.10
   Geranyldiphosphate + Isopentenyldiphosphate => Farnesyldiphosphate + PPi  (cytosol)
   Genes: peg_1442 or peg_912

4. trans,trans-Farnesyl-diphosphate:isopentenyl-diphosphate, EC 2.5.1.29
   Farnesyldiphosphate + Isopentenyldiphosphate => Geranylgeranyl diphosphate + PPi  (cytosol)
   Genes: peg_1442 or peg_912

5. isopentenyl-diphosphate:NAD(P)+ oxidoreductase, EC 1.17.1.2
   H+ + NADPH + 1-Hydroxy-2-methyl-2-butenyl 4-diphosphate => H2O + Isopentenyldiphosphate + NADP  (cytosol)
   Genes: peg_348

6. di-trans,poly-cis-Decaprenyl-diphosphate:isopentenyl-diphosphate, EC 2.5.1.31
   7 Isopentenyldiphosphate + trans,trans,cis-Geranylgeranyl diphosphate => Bactoprenyl diphosphate + 7 PPi  (cytosol)
   Genes: peg_234

7. 1-hydroxy-2-methyl-2-(E)-butenyl 4-diphosphate reductase (ipdp), EC 1.17.1.2
   H+ + NADH + 1-Hydroxy-2-methyl-2-butenyl 4-diphosphate => H2O + NAD + Isopentenyldiphosphate  (cytosol)
   Genes: peg_348

8. 1-Deoxy-D-xylulose-5-phosphate isomeroreductase, EC 1.1.1.267
   2-C-methyl-D-erythritol4-phosphate + NADP <=> H+ + NADPH + 1-deoxy-D-xylulose5-phosphate  (cytosol)
   Genes: peg_1454

9. 1-hydroxy-2-methyl-2-(E)-butenyl 4-diphosphate reductase (dmpp), EC 1.17.1.2
   H+ + NADH + 1-Hydroxy-2-methyl-2-butenyl 4-diphosphate => H2O + NAD + DMAPP  (cytosol)
   Genes: peg_348

10. CTP: 2-C-Methyl-D-erythritol 4-phosphate cytidylyltransferase, EC 2.7.7.60
   2-C-methyl-D-erythritol4-phosphate + CTP <=> 4--cytidine5-diphospho-2-C-methyl-D-erythritol + PPi  (cytosol)
   Genes: peg_614

11. ATP: 4-(Cytidine 5'-diphospho)-2-C-methyl-D-erythritol, EC 2.7.1.148
   4--cytidine5-diphospho-2-C-methyl-D-erythritol + ATP <=> 2-phospho-4--cytidine5-diphospho-2-C-methyl-D-erythritol + ADP  (cytosol)
   Genes: peg_145

12. 2-Phospho-4-(cytidine 5'-diphospho)-2-C-methyl-D-erythritol, EC 4.6.1.12
   2-phospho-4--cytidine5-diphospho-2-C-methyl-D-erythritol <=> 2-C-methyl-D-erythritol2-4-cyclodiphosphate + CMP  (cytosol)
   Genes: peg_1099

Genes: peg_348, peg_1442, peg_912, peg_234, peg_1454, peg_145, peg_614, peg_1099